One subsystem of AGORA 1.03 Fusobacterium russii ATCC 25533, a genome-scale metabolic model of Fusobacterium russii ATCC 25533: 8 reactions and 6 genes.

1. Lysine biosynthesis AAA pathway 2/AcetylCoA to Lysine
   N2-Acetyl-L-aminoadipyl-delta-phosphate + NADPH -> N2-Acetyl-L-aminoadipate semialdehyde + NADP+ + phosphate  (cytosol)
   Genes: g.31680.CDS.737

2. N-acetyl-L,L-diaminopimelate deacetylase, EC 3.5.1.47
   H2O + N6-Acetyl-LL-2,6-diaminoheptanedioate <-> LL-2,6-Diaminoheptanedioate + acetate  (cytosol)
   Genes: g.31680.CDS.1467

3. L,L-diaminopimelate aminotransferase
   LL-2,6-Diaminoheptanedioate + 2-Oxoglutarate <-> L-glutamate(1-) + H2O + H+ + 2,3,4,5-Tetrahydrodipicolinate  (cytosol)

4. diaminopimelate epimerase, EC 5.1.1.7
   LL-2,6-Diaminoheptanedioate <-> meso-2,6-Diaminoheptanedioate  (cytosol)

5. L-2-Amino-6-oxopimelate conversion to 2,3,4,5-Tetrahydrodipicolinate (spontaneous)
   L-2-Amino-6-oxopimelate -> H2O + H+ + 2,3,4,5-Tetrahydrodipicolinate  (cytosol)
   Genes: unknown gene

6. Lysine 2,3-aminomutase (EC 5.4.3.2)
   L-lysinium(1+) <-> (3S)-3,6-Diaminohexanoate  (cytosol)
   Genes: g.31680.CDS.641

7. (3S)-3,6-Diaminohexanoate 5,6-aminomutase
   (3S)-3,6-Diaminohexanoate <-> (3S,5S)-3,5-Diaminocaproate  (cytosol)
   Genes: g.31680.CDS.637 or g.31680.CDS.377

8. lysine decarboxylase, EC 4.1.1.18
   H+ + L-lysinium(1+) -> 1,5-Diaminopentane + CO2  (cytosol)
   Genes: g.31680.CDS.1176

Genes: g.31680.CDS.637, g.31680.CDS.377, g.31680.CDS.737, g.31680.CDS.1467, g.31680.CDS.641, g.31680.CDS.1176

Subsystem: Lysine metabolism